# Methylglyoxal Degradation I (SMP0350030, PW355814)

Organism: Escherichia coli APEC O1
Category: Metabolite Pathway / Metabolic
Propagated by homology from SMP0002125

## Summary
The degradation of methylglyoxal starts with methylglyoxal being degraded by interacting with glutathione and a glyoxalase resulting in the release of a (R)-S-lactoylglutatione. This compound in turn reacts with a water molecule through a glyoxalase II resulting in the releas of glutathione, a hydrogen ion and an R-lactate. The R-lactate in turn reacts with an ubiquinone through a D-lactate dehydrogenase resulting in the release of an ubiquinol and a pyruvate which can then be incorporated the pyruvate metabolism

## References
PMID 9047352, PMID 9628737, PMID 9278503, PMID 16738553, PMID 17196158, PMID 6386470, PMID 3882663, PMID 4582730